Starch and sucrose metabolism in Chlamydia trachomatis
Subsystem of 813.94 (emmamglass/PATHGENN), a genome-scale metabolic model of Chlamydia trachomatis. It holds 3 reactions and 4 genes.
The model file names no subsystems; reactions are grouped by the subsystem or pathway that their identifiers have in BiGG, VMH, KEGG or MetaCyc, so a group may be only a fragment of its pathway.
Gene identifiers with a prefix, such as ctr:CT_489, appear to be sequence matches in KEGG and can belong to other species.

1. Adenosine Diphosphate Glucose Pyrophosphorylase (rxn19776_c), EC 2.7.7.27
   ATP + Glucose-1-phosphate → PPi + ADPglucose  (cytosol)
   Genes: ctr:CT_489

2. 1,4-alpha-D-Glucan:orthophosphate alpha-D-glucosyltransferase (rxn31426_c), EC 2.4.1.1
   Amylose + Glucose-1-phosphate ⇌ Starch + Phosphate  (cytosol)
   Genes: ctrd:SOTOND1_00089 or ctrd:SOTOND1_00258

3. beta-D-Glucose 1-phosphate 1,6-phosphomutase (rxn01967_c), EC 5.4.2.6
   beta-D-Glucose 1-phosphate ⇌ beta-D-Glucose 6-phosphate  (cytosol)
   Genes: pcu:PC_RS01605

Genes: ctr:CT_489, ctrd:SOTOND1_00089, ctrd:SOTOND1_00258, pcu:PC_RS01605